One subsystem of AGORA2 Staphylococcus aureus M1253, a genome-scale metabolic model of Staphylococcus aureus M1253, version 2.01: 3 reactions and 3 genes.

reaction | equation | compartment | EC | gene rule | PMID
L-arabinitol:NADP oxidoreductase | L-arabinitol + Nicotinamide adenine dinucleotide phosphate <=> L-arabinose + proton + Nicotinamide adenine dinucleotide phosphate - reduced | cytosol | 1.1.1.21 | U7E_RS11580 or U7E_RS17085 | -
L-ribulose-5-phosphate 3-epimerase | L-Ribulose 5-phosphate <=> L-Xylulose 5-phosphate | cytosol | 5.1.3.22, 5.-.-.- | 1158480.3.2059_38.peg | -
UDPglucoseNAD+ oxidoreductase | Water + 2 Nicotinamide adenine dinucleotide + UDPglucose <=> 3 proton + 2 Nicotinamide adenine dinucleotide - reduced + UDP-D-glucuronate | cytosol | 1.1.1.22 | - | -

Genes: U7E_RS11580, U7E_RS17085, 1158480.3.2059_38.peg

Subsystem: Pentose and glucuronate interconversions